AGORA2 Escherichia coli 042: CoA synthesis
Organism: Escherichia coli 042
13 reactions and 11 genes.

- ATP + pantetheine ⇌ ADP + H+ + Pantetheine 4-phosphate in the cytosol. ATP:Pantothenate 4-Phosphotransferase (EC 2.7.1.33), encoded by 216592.3.4508_7.peg.
- ATP + H+ + Pantetheine 4-phosphate → Dephospho-CoA + Diphosphate in the cytosol. Phosphopantetheine Adenylyltransferase (Ec 2.7.7.3), encoded by 216592.3.4093_15.peg.
- ATP + Dephospho-CoA → ADP + CoA + H+ in the cytosol. Dephospho Coenzyme A Kinase (EC 2.7.1.24), encoded by 216592.3.113_12.peg.
- 2-Dehydropantoate ⇌ 3-methyl-2-oxobutanoate + formaldehyde in the cytosol. 2 dehydropantoate formaldehyde lyase 3 methyl 2 oxobutanoate forming, encoded by EC042_RS23355.
- 3-methyl-2-oxobutanoate + H2O + 5,10-Methylenetetrahydrofolate → 2-Dehydropantoate + 5,6,7,8-Tetrahydrofolate in the cytosol. 3-methyl-2-oxobutanoate hydroxymethyltransferase (EC 2.1.2.11), encoded by 216592.3.144.peg.
- 2-Dehydropantoate + H+ + NADPH → NADP+ + (R)-Pantoate in the cytosol. 2-dehydropantoate 2-reductase (EC 1.1.1.169), encoded by 216592.3.486.peg.
- beta-alanine + ATP + (R)-Pantoate → AMP + H+ + (R)-Pantothenate + Diphosphate in the cytosol. pantothenate synthase (EC 6.3.2.1), encoded by 216592.3.143.peg.
- ATP + (R)-Pantothenate → D-4-Phosphopantothenate + ADP + H+ in the cytosol. Pantothenate Kinase (EC 2.7.1.33), encoded by 216592.3.4508_7.peg.
- D-4-Phosphopantothenate + ATP + L-cysteine → N-((R)-4-Phosphopantothenoyl)-L-cysteine + AMP + H+ + Diphosphate in the cytosol. Phosphopantothenate-Cysteine Ligase (EC 6.3.2.-, 6.3.2.5), encoded by EC042_RS20975.
- N-((R)-4-Phosphopantothenoyl)-L-cysteine + H+ → CO2 + Pantetheine 4-phosphate in the cytosol. Phosphopantothenoylcysteine Decarboxylase (EC 4.1.1.36), encoded by 216592.3.4098.peg.
- D-4-Phosphopantothenate + CTP + L-cysteine → N-((R)-4-Phosphopantothenoyl)-L-cysteine + CMP + H+ + Diphosphate in the cytosol. (R)-4-Phosphopantothenate:L-Cysteine Ligase Ec:6.3.2.5, encoded by 216592.3.4098.peg.
- apoprotein + CoA → acyl carrier protein + H+ + adenosine 3,5-bismonophosphate(4-) in the cytosol. acyl-carrier protein synthase (EC 2.7.8.7), encoded by EC042_RS14795.
- acyl carrier protein + H2O → apoprotein + H+ + Pantetheine 4-phosphate in the cytosol. [acyl-carrier-protein] phosphodiesterase (EC 3.1.4.14), encoded by EC042_RS02295.

Genes: EC042_RS23355, EC042_RS14795, EC042_RS02295, 216592.3.113_12.peg, 216592.3.486.peg, 216592.3.144.peg, 216592.3.143.peg, 216592.3.4508_7.peg, 216592.3.4098.peg, EC042_RS20975, 216592.3.4093_15.peg